Lipopolysaccharide biosynthesis in Pseudomonas monteilii NBRC 103158 = DSM 14164
Subsystem of AGORA 1.03 Pseudomonas monteilii NBRC 103158 = DSM 14164, a genome-scale metabolic model of Pseudomonas monteilii NBRC 103158 = DSM 14164. It holds 30 reactions and 23 genes.

reaction | equation | compartment | EC | gene rule | PMID
KDOPSr: 3-deoxy-D-manno-octulosonic-acid 8-phosphate synthease, reversible | D-Arabinose 5-phosphate + H2O + Phosphoenolpyruvate ⇌ 3-Deoxy-D-manno-octulosonate 8-phosphate + phosphate | cytosol | - | g.242449.CDS.1287 | -
KDOPP: 3-deoxy-manno-octulosonate-8-phosphatase | H2O + 3-Deoxy-D-manno-octulosonate 8-phosphate → 3-Deoxy-D-manno-2-octulosonate + phosphate | cytosol | 3.1.3.45 | g.242449.CDS.2872 | -
KDOCT2: 3-deoxy-manno-octulosonate cytidylyltransferase | CTP + 3-Deoxy-D-manno-2-octulosonate → CMP-3-deoxy-D-manno-octulosonate + Diphosphate | cytosol | 2.7.7.38 | g.242449.CDS.3067 or (g.242449.CDS.5672 or g.242449.CDS.5598) | -
CDOSKT: 3-deoxy-D-manno-octulosonic acid transferase | CMP-3-deoxy-D-manno-octulosonate + KDO-lipid IV(A) ⇌ CMP + H+ + KDO(2)-lipid IV(A) | cytosol | - | unknown gene | -
EDTXS1: Endotoxin Synthesis (lauroyl transferase) | Dodecanoyl-ACP (n-C12:0ACP) + KDO(2)-lipid IV(A) → acyl carrier protein + KDO(2)-lipid IV(A) with laurate | cytosol | 2.3.1.241 | g.242449.CDS.1629 or g.242449.CDS.4704 | -
EDTXS2: Endotoxin Synthesis (myristoyl transferase) | KDO(2)-lipid IV(A) with laurate + Myristoyl-ACP (n-C14:0ACP) → acyl carrier protein + KDO(2)-lipid (A) | cytosol | 2.3.1.243 | unknown gene | -
HEPT1: heptosyltransferase I (LPS core synthesis) | ADP-L-glycero-D-manno-heptose + KDO(2)-lipid (A) → ADP + H+ + heptosyl-kdo2-lipidA | cytosol | 2.4 | g.242449.CDS.2622 | -
HEPT2: heptosyltransferase II (LPS core synthesis) | ADP-L-glycero-D-manno-heptose + heptosyl-kdo2-lipidA → ADP + H+ + heptosyl-heptosyl-kdo2-lipidA | cytosol | 2 | g.242449.CDS.2487 | -
HEPK1: LPS heptose kinase I (LPS core synthesis) | ATP + heptosyl-heptosyl-kdo2-lipidA → ADP + H+ + phospho-heptosyl-heptosyl-kdo2-lipidA | cytosol | - | g.242449.CDS.2311 | -
HEPT3: heptosyltransferase III (LPS core synthesis) | ADP-L-glycero-D-manno-heptose + phospho-heptosyl-heptosyl-kdo2-lipidA → ADP + H+ + heptosyl-phospho-heptosyl-heptosyl-kdo2-lipidA | cytosol | - | unknown gene | -
HEPK2: LPS heptose kinase II (LPS core synthesis) | ATP + heptosyl-phospho-heptosyl-heptosyl-kdo2-lipidA → ADP + H+ + phospho-heptosyl-phospho-heptosyl-heptosyl-kdo2-lipidA | cytosol | - | unknown gene | -
MOAT3C: 3-deoxy-D-manno-octulosonic acid transferase III (LPS core biosynthesis) | CMP-3-deoxy-D-manno-octulosonate + phospho-heptosyl-phospho-heptosyl-heptosyl-kdo2-lipidA → CMP + H+ + kdo-phospho-heptosyl-phospho-heptosyl-heptosyl-kdo2-lipidA | cytosol | - | g.242449.CDS.936 | -
RHAT1: rhamnosyltransferase I (LPS core biosynthesis) | dTDP-L-rhamnose + kdo-phospho-heptosyl-phospho-heptosyl-heptosyl-kdo2-lipidA → dTDP + H+ + inner core oligosaccharide lipid A (E coli) | cytosol | - | unknown gene | -
GLCTR1: glucosyltransferase I (LPS core synthesis) | inner core oligosaccharide lipid A (E coli) + UDPglucose → glucosyl-inner core oligosaccharide lipid A + H+ + UDP | cytosol | - | g.242449.CDS.2519 | -
GALT1: galactosyltransferase I (LPS core synthesis) | glucosyl-inner core oligosaccharide lipid A + UDPglucose → galactosyl-glucosyl-inner core oligosaccharide lipid A + H+ + UDP | cytosol | - | unknown gene | -
GLCTR2: glucosyltransferase II (LPS core synthesis) | galactosyl-glucosyl-inner core oligosaccharide lipid A + UDPglucose → glucosyl-galactosyl-glucosyl-inner core oligosaccharide lipid A + H+ + UDP | cytosol | - | unknown gene | -
GLCTR3: glucosyltransferase III (LPS core synthesis) | glucosyl-galactosyl-glucosyl-inner core oligosaccharide lipid A + UDPglucose → glucosyl-glucosyl-galactosyl-glucosyl-inner core oligosaccharide lipid A + H+ + UDP | cytosol | - | unknown gene | -
HEPT4: heptosyltransferase IV (LPS core synthesis) | ADP-L-glycero-D-manno-heptose + glucosyl-glucosyl-galactosyl-glucosyl-inner core oligosaccharide lipid A → ADP + core oligosaccharide lipid A + H+ | cytosol | 2.4.1.56 | unknown gene | -
MOAT: 3-deoxy-D-manno-octulosonic acid transferase | CMP-3-deoxy-D-manno-octulosonate + 2,3,23-Tetrakis(beta-hydroxymyristoyl)-D-glucosaminyl-1,6-beta-D-glucosamine 1,4-bisphosphate → CMP + H+ + KDO-lipid IV(A) | cytosol | 2.4.99.12 | unknown gene | -
S7PIr: sedoheptulose 7-phosphate isomerase (reversible) | Sedoheptulose 7-phosphate ⇌ D-Glycero-D-manno-heptose 7-phosphate | cytosol | - | unknown gene | -
GMHEPK: D-glycero-D-manno-heptose 7-phosphate kinase | ATP + D-Glycero-D-manno-heptose 7-phosphate → ADP + D-Glycero-D-manno-heptose 1,7-bisphosphate + H+ | cytosol | - | unknown gene | -
GMHEPPA: D-glycero-D-manno-heptose 1,7-bisphosphate phosphatase | D-Glycero-D-manno-heptose 1,7-bisphosphate + H2O → D-Glycero-D-manno-heptose 1-phosphate + phosphate | cytosol | - | g.242449.CDS.4520 | -
GMHEPAT: D-glycero-D-manno-hepose 1-phosphate adenyltransferase | ATP + D-Glycero-D-manno-heptose 1-phosphate + H+ → ADP-D-glycero-D-manno-heptose + Diphosphate | cytosol | 2.7.7.70 | unknown gene | -
AGMHE: ADP-D-glycero-D-manno-heptose epimerase | ADP-D-glycero-D-manno-heptose → ADP-L-glycero-D-manno-heptose | cytosol | 5.1.3.20 | g.242449.CDS.4801 or g.242449.CDS.4823 | -
TDPDRRr: dTDP-4-dehydrorhamnose reductase, reversible | dTDP-4-dehydro-6-deoxy-L-mannose(2-) + H+ + NADPH ⇌ dTDP-L-rhamnose + NADP+ | cytosol | - | (g.242449.CDS.2875 or g.242449.CDS.1707 or g.242449.CDS.1723) or (g.242449.CDS.1707 or g.242449.CDS.2875 or g.242449.CDS.1723) | -
UHGADA: UDP-3-O-acetylglucosamine deacetylase | H2O + UDP-3-O-(3-hydroxytetradecanoyl)-N-acetylglucosamine → acetate + UDP-3-O-(3-hydroxytetradecanoyl)-D-glucosamine | cytosol | 3.5.1.108 | g.242449.CDS.626 | -
U23GAAT: UDP-3-O-(3-hydroxymyristoyl)glucosamine acyltransferase | (R)-3-Hydroxytetradecanoyl-[acyl-carrier protein] + UDP-3-O-(3-hydroxytetradecanoyl)-D-glucosamine → acyl carrier protein + H+ + UDP-2,3-bis(3-hydroxytetradecanoyl)glucosamine | cytosol | 2.3.1.191 | g.242449.CDS.1594 | -
LPADSS: Lipid A disaccaride synthase | 2,3-Bis(3-hydroxytetradecanoyl)-beta-D-glucosaminyl 1-phosphate + UDP-2,3-bis(3-hydroxytetradecanoyl)glucosamine → H+ + Lipid A Disaccharide + UDP | cytosol | 2.4.1.182 | g.242449.CDS.1598 | -
TDSK: Tetraacyldisaccharide 4kinase | ATP + Lipid A Disaccharide → ADP + H+ + 2,3,23-Tetrakis(beta-hydroxymyristoyl)-D-glucosaminyl-1,6-beta-D-glucosamine 1,4-bisphosphate | cytosol | 2.7.1.130 | g.242449.CDS.3896 | -
USHD: UDP-sugar hydrolase | H2O + UDP-2,3-bis(3-hydroxytetradecanoyl)glucosamine → 2 H+ + 2,3-Bis(3-hydroxytetradecanoyl)-beta-D-glucosaminyl 1-phosphate + UMP | cytosol | 3.6.1.54 | g.242449.CDS.1716 | -